Lactobacillus paracasei strain B2 (Tjmoutinho/Lactobacillus): Histidine metabolism
Organism: Lacticaseibacillus paracasei
15 reactions and 16 genes.
The model file names no subsystems; reactions are grouped by the subsystem or pathway that their identifiers have in BiGG, VMH, KEGG or MetaCyc, so a group may be only a fragment of its pathway.

reaction | equation | compartment | EC | gene rule | PMID
5-Amino-2-oxopentanoate:2-oxoglutarate aminotransferase | 2-Oxoglutarate + L-histidinol-phosphate <-> L-Glutamate + imidazole acetol-phosphate | cytosol | 2.6.1.9 | 1597_._135_._peg_._3074 or 1597_._135_._peg_._3084 | -
N-Formyl-L-glutamate amidohydrolase | H2O + N-Formyl-L-glutamate <-> L-Glutamate + Formate | cytosol | 3.5.1.68 | 1597_._135_._peg_._353 | -
N-Formimino-L-glutamate formiminohydrolase | L-Glutamate + Formamide -> H2O + N-Formimino-L-glutamate | cytosol | 3.5.3.8 | 1597_._135_._peg_._152 | -
5-Formiminotetrahydrofolate:L-glutamate N-formiminotransferase | L-Glutamate + 5-Formiminotetrahydrofolate <-> Tetrahydrofolate + N-Formimino-L-glutamate | cytosol | 2.1.2.5 | 1597_._135_._peg_._279 | -
N-Formyl-L-aspartate amidohydrolase | H2O + N-Formyl-L-aspartate <-> L-Aspartate + Formate | cytosol | 3.5.1.15, 3.5.1.8 | 1597_._135_._peg_._2761 | -
1-(5-phospho-D-ribosyl)-ATP:diphosphate phospho-alpha-D-ribosyl-transferase | ATP + PRPP -> PPi + H+ + Phosphoribosyl-ATP | cytosol | 2.4.2.17 | 1597_._135_._peg_._3083 | -
Phosphoribosyl-ATP pyrophosphohydrolase | H2O + Phosphoribosyl-ATP -> PPi + 2 H+ + Phosphoribosyl-AMP | cytosol | 3.6.1.31 | 1597_._135_._peg_._3075 and 1597_._135_._peg_._3076 | -
1-(5-phospho-D-ribosyl)-AMP 1,6-hydrolase | H2O + Phosphoribosyl-AMP <-> phosphoribosylformiminoaicar-phosphate | cytosol | 3.5.4.19 | 1597_._135_._peg_._3075 and 1597_._135_._peg_._3076 | -
N-(5'-Phospho-D-ribosylformimino)-5-amino-1- (5''-phospho-D-ribosyl)-4-imidazolecarboxamide ketol-isomerase | H+ + phosphoribosylformiminoaicar-phosphate <-> phosphoribulosylformimino-AICAR-phosphate | cytosol | 5.3.1.16 | 1597_._135_._peg_._3078 | -
Imidazole-glycerol-3-phosphate synthase | L-Glutamine + phosphoribulosylformimino-AICAR-phosphate -> L-Glutamate + 2 H+ + D-erythro-imidazol-glycerol-phosphate + AICAR | cytosol | 2.4.2.-, 4.1.3.-, 4.3.2.10 | 1597_._135_._peg_._3077 | -
D-erythro-1-(Imidazol-4-yl)glycerol 3-phosphate hydro-lyase | D-erythro-imidazol-glycerol-phosphate -> H2O + imidazole acetol-phosphate | cytosol | 4.2.1.19 | 1597_._135_._peg_._3080 or 1597_._135_._peg_._2683 | -
L-Histidinol-phosphate phosphohydrolase | H2O + L-histidinol-phosphate -> Phosphate + L-Histidinol | cytosol | 3.1.3.15 | 1597_._135_._peg_._2611 | -
L-Histidinol:NAD+ oxidoreductase | NAD + L-Histidinol <-> NADH + H+ + L-Histidinal | cytosol | 1.1.1.23 | 1597_._135_._peg_._3081 or 1597_._135_._peg_._3081 | -
L-Histidinal:NAD+ oxidoreductase | H2O + NAD + L-Histidinal -> NADH + 2 H+ + L-Histidine | cytosol | 1.1.1.23 | 1597_._135_._peg_._3081 or 1597_._135_._peg_._3081 | -
beta-Alanyl-N(pai)-methyl-L-histidine hydrolase | H2O + Anserine <-> beta-Alanine + 1-Methylhistidine | cytosol | 3.4.13.20, 3.4.13.5 | 1597_._135_._peg_._991 | -

Genes: 1597_._135_._peg_._3074, 1597_._135_._peg_._3084, 1597_._135_._peg_._3083, 1597_._135_._peg_._2611, 1597_._135_._peg_._3081, 1597_._135_._peg_._353, 1597_._135_._peg_._3075, 1597_._135_._peg_._3076, 1597_._135_._peg_._991, 1597_._135_._peg_._3078, 1597_._135_._peg_._2761, 1597_._135_._peg_._3077, 1597_._135_._peg_._152, 1597_._135_._peg_._3080, 1597_._135_._peg_._2683, 1597_._135_._peg_._279